Model Exported from COBRA Toolbox (emilpaulitz/PCM): MetaCyc:glyoxylate cycle
Organism: an organism or community that the file does not name
3 reactions and 2 genes.

1. (S)-malate:NAD+ oxidoreductase (R00342), EC 1.1.1.37
   NAD+ + Malate <-> NADH + Oxaloacetate + H+, proton  (chloroplast)
   Genes: ATN13_3G43270

2. acetyl-CoA:oxaloacetate C-acetyltransferase (thioester-hydrolysing) (R00351), EC 2.3.3.1, 2.3.3.3, 2.3.3.5, 2.3.3.16
   H2O, water + [FA0705] CoA 2:0 [Acetyl coenzyme A] + Oxaloacetate -> CoA + H+, proton + Citrate  (chloroplast)

3. citrate hydro-lyase (cis-aconitate-forming) (R01325), EC 4.2.1.3
   Citrate <-> H2O, water + cis-Aconitate  (chloroplast)
   Genes: ATN13_2G13780

Genes: ATN13_3G43270, ATN13_2G13780